One subsystem of Lactobacillus paralimentarius DSM 13238 = JCM 10415 (Tjmoutinho/Lactobacillus), a genome-scale metabolic model of Companilactobacillus paralimentarius DSM 13238 = JCM 10415: 8 reactions and 9 genes.
The model file names no subsystems; reactions are grouped by the subsystem or pathway that their identifiers have in BiGG, VMH, KEGG or MetaCyc, so a group may be only a fragment of its pathway.

1. (R)-Lactate:ferricytochrome-c 2-oxidoreductase, EC 1.1.2.4
   2 Cytochrome c3+ + D-Lactate <-> Pyruvate + 2 H+ + 2 Cytochrome c2+  (cytosol)
   Genes: 1122151_._5_._peg_._1023 or 1122151_._5_._peg_._2214

2. Pyruvate:oxygen 2-oxidoreductase (phosphorylating), EC 1.2.3.3
   O2 + Phosphate + Pyruvate + H+ -> CO2 + H2O2 + Acetylphosphate  (cytosol)
   Genes: 1122151_._5_._peg_._82

3. ATP:pyruvate,water phosphotransferase, EC 2.7.9.2
   H2O + ATP + Pyruvate -> Phosphate + AMP + Phosphoenolpyruvate + 3 H+  (cytosol)
   Genes: 1122151_._5_._peg_._1497

4. (R)-Lactate:NAD+ oxidoreductase, EC 1.1.1.28
   NAD + D-Lactate <-> NADH + Pyruvate + H+  (cytosol)
   Genes: (1122151_._5_._peg_._1023 or 1122151_._5_._peg_._2214) or (1122151_._5_._peg_._1023 or 1122151_._5_._peg_._2214)

5. (S)-Lactate:ferricytochrome-c 2-oxidoreductase, EC 1.1.2.3
   2 Cytochrome c3+ + L-Lactate <-> Pyruvate + 2 H+ + 2 Cytochrome c2+  (cytosol)
   Genes: 1122151_._5_._peg_._2001 or 1122151_._5_._peg_._813

6. oxaloacetate carboxy-lyase (pyruvate-forming), EC 1.1.1.38, 1.1.1.40, 4.1.1.112
   Oxaloacetate + H+ -> CO2 + Pyruvate  (cytosol)
   Genes: 1122151_._5_._peg_._2518

7. (S)-malate:NAD+ oxidoreductase (decarboxylating), EC 1.1.1.38, 1.1.1.39
   NAD + L-Malate -> NADH + CO2 + Pyruvate  (cytosol)
   Genes: 1122151_._5_._peg_._1180

8. (S)-Malate:NADP+ oxidoreductase(oxaloacetate-decarboxylating), EC 1.1.1.40
   NADP + L-Malate -> NADPH + CO2 + Pyruvate  (cytosol)
   Genes: 1122151_._5_._peg_._1601

Genes: 1122151_._5_._peg_._82, 1122151_._5_._peg_._1023, 1122151_._5_._peg_._2214, 1122151_._5_._peg_._1497, 1122151_._5_._peg_._2518, 1122151_._5_._peg_._2001, 1122151_._5_._peg_._813, 1122151_._5_._peg_._1180, 1122151_._5_._peg_._1601

Subsystem: Pyruvate metabolism